Fatty acid elongation in Granulibacter bethesdensis
Subsystem of 364410.3 (emmamglass/ProbioticsAndWomensHealth), a genome-scale metabolic model of Granulibacter bethesdensis. It holds 9 reactions and 4 genes.
The model file names no subsystems; reactions are grouped by the subsystem or pathway that their identifiers have in BiGG, VMH, KEGG or MetaCyc, so a group may be only a fragment of its pathway.
Gene identifiers with a prefix, such as gbs:GbCGDNIH4_1815, appear to be sequence matches in KEGG and can belong to other species.

- (S)-Hydroxyoctanoyl-CoA ⇌ (2E)-Octenoyl-CoA + H2O in the cytosol. Enoyl-Coa Hydratase (C8:0) (EC 4.2.1.17, 4.2.1.74), encoded by gbs:GbCGDNIH4_1815 or dex:HWD60_13890.
- (S)-Hydroxyhexanoyl-CoA ⇌ H2O + (2E)-Hexenoyl-CoA in the cytosol. Enoyl-Coa Hydratase (C6:0) (EC 4.2.1.-, 4.2.1.17, 4.2.1.74), encoded by gbs:GbCGDNIH4_1815 or dex:HWD60_13890.
- (S)-3-Hydroxytetradecanoyl-CoA ⇌ (2E)-Tetradecenoyl-CoA + H2O in the cytosol. Enoyl-Coa Hydratase (C14:0) (EC 4.2.1.17, 4.2.1.74), encoded by gbs:GbCGDNIH4_1815 or dex:HWD60_13890.
- (S)-3-Hydroxydodecanoyl-CoA ⇌ (2E)-Dodecenoyl-CoA + H2O in the cytosol. Enoyl-Coa Hydratase (C12:0) (EC 4.2.1.17, 4.2.1.74), encoded by gbs:GbCGDNIH4_1815 or dex:HWD60_13890.
- (S)-Hydroxydecanoyl-CoA ⇌ (2E)-Decenoyl-CoA + H2O in the cytosol. Enoyl-Coa Hydratase (C10:0) (EC 4.2.1.17, 4.2.1.74), encoded by gbs:GbCGDNIH4_1815 or dex:HWD60_13890.
- (S)-3-Hydroxyhexadecanoyl-CoA ⇌ (2E)-Hexadecenoyl-CoA + H2O in the cytosol. Enoyl-Coa Hydratase (C16:0) (EC 4.2.1.17, 4.2.1.74), encoded by gbs:GbCGDNIH4_1815 or dex:HWD60_13890.
- (R)-3-Hydroxyacyl-CoA + NADP ⇌ 3-Oxoacyl-CoA + NADPH + H+ in the cytosol. (3R)-3-Hydroxyacyl-CoA:NADP+ oxidoreductase (EC 1.1.1.330, 1.1.1.36), encoded by gbs:GbCGDNIH4_0449.
- (S)-3-Hydroxyacyl-CoA ⇌ trans-2-Enoyl-CoA + H2O in the cytosol. (3S)-3-Hydroxyacyl-CoA hydro-lyase (EC 4.2.1.-, 4.2.1.134, 4.2.1.17), encoded by dex:HWD60_13890.
- Acetyl-CoA + Butyryl-CoA ⇌ 3-Oxohexanoyl-CoA + CoA in the cytosol. Acetyl-Coa C-Acyltransferase, Putative / 3-Ketoacyl-Coa Thiolase, Putative (EC 2.3.1.16, 2.3.1.9), encoded by gbh:GbCGDNIH2_0447.